One subsystem of Leaf405 (apachecolab/GEM-Generation-Pipeline), a genome-scale metabolic model of an organism or community that the file does not name: 8 reactions and 4 genes.

1. Acetate-CoA ligase (ADP-forming), EC 6.2.1.13
   ATP + CoA + Propionate (n-C3:0) -> ADP + Phosphate + Propanoyl-CoA  (cytosol)
   Genes: WP_055979874.1

2. 2-methylcitrate synthase, EC 2.3.3.5
   H_2O + Oxaloacetate + Propanoyl-CoA -> 2-Methylcitrate + CoA + H+  (cytosol)

3. 2-methylcitrate dehydratase, EC 4.2.1.79
   2-Methylcitrate -> Cis-2-Methylaconitate + H_2O  (cytosol)

4. 2-methylisocitrate dehydratase, EC 4.2.1.99
   Cis-2-Methylaconitate + H_2O <-> Methylisocitrate  (cytosol)
   Genes: WP_055986527.1

5. Methylisocitrate lyase, EC 4.1.3.30
   Methylisocitrate <-> Pyruvate + Succinate  (cytosol)

6. Phosphate acetyltransferase, EC 2.3.1.222, 2.3.1.8
   Phosphate + Propanoyl-CoA -> CoA + Propanoyl phosphate  (cytosol)

7. Acetyl-CoA synthase (propionate), EC 6.2.1.17
   ATP + CoA + Propionate (n-C3:0) -> AMP + Propanoyl-CoA + Diphosphate  (cytosol)
   Genes: WP_055979871.1 or WP_055979874.1

8. Methylmalonyl-CoA epimerase, EC 5.1.99.1
   (R)-Methylmalonyl-CoA <-> (S)-Methylmalonyl-CoA  (cytosol)
   Genes: WP_055982362.1

Subsystem: Propanoate metabolism